De Novo Triacylglycerol Biosynthesis TG(20:0/20:1(11Z)/22:5(7Z,10Z,13Z,16Z,19Z)) (SMP0076211, PW077227)

Organism: Bos taurus
Category: Metabolic

Summary
A triglyceride (TG, triacylglycerol, TAG, or triacylglyceride) is an ester derived from glycerol and three fatty acids. Triglycerides are the main constituents of body fat in humans and other animals, as well as vegetable fat. They are also present in the blood to enable the bidirectional transference of adipose fat and blood glucose from the liver, and are a major component of human skin oils (Wikipedia). De novo biosynthesis of triglycerides is also known as the phosphatidic acid pathway, and it is mainly associated with the liver and adipose tissue. All membrane-localized enzymes are coloured dark green in the image. First, dihydroxyacetone phosphate (or glycerone phosphate) from glycolysis is used by the cytosolic enzyme glycerol-3-phosphate dehydrogenase [NAD(+)] to synthesize sn-glycerol 3-phosphate. Second, the mitochondrial outer membrane enzyme glycerol-3-phosphate acyltransferase esterifies an acyl-group to the sn-1 position of sn-glycerol 3-phosphate to form 1-acyl-sn-glycerol 3-phosphate (lysophosphatidic acid or LPA). The next three steps are localized to the endoplasmic reticulum membrane. The enzyme 1-acyl-sn-glycerol-3-phosphate acyltransferase converts LPA into phosphatidic acid (1,2-diacyl-sn-glycerol 3-phosphate) by esterifying an acyl-group to the sn-2 position of the glycerol backbone. Next, magnesium-dependent phosphatidate phosphatase catalyzes the conversion of phosphatidic acid into diacylglycerol. Last, the enzyme diacylglycerol O-acyltransferase synthesizes triacylglycerol from diacylglycerol and a fatty acyl-CoA.

Proteins
Glycerol-3-phosphate dehydrogenase [NAD(+)], cytoplasmic (GPD1, Q5EA88); Dihydroxyacetone phosphate acyltransferase (GNPAT, A4IF87); Lipin 1 (LPIN1, E1BPE8); Diacylglycerol O-acyltransferase 1 (DGAT1, Q8MK44); 1-acyl-sn-glycerol-3-phosphate acyltransferase alpha (AGPAT1, Q95JH2)

Metabolites
Clupanodonoyl-CoA; Coenzyme A; DG(20:0/20:1(11Z)/0:0); Dihydroxyacetone phosphate; Eicosanoyl-CoA; Glycerol 3-phosphate; Gondoyl-CoA; Hydrogen Ion; LPA(20:0/0:0); NAD; NADH; PA(20:0/20:1(11Z)); Phosphate; TG(20:0/20:1(11Z)/22:5(7Z,10Z,13Z,16Z,19Z)); Water

Steps
1. NADH + Dihydroxyacetone phosphate + Hydrogen Ion => NAD + Glycerol 3-phosphate; catalysed by Glycerol-3-phosphate dehydrogenase [NAD(+)], cytoplasmic (GPD1)
2. Eicosanoyl-CoA + Glycerol 3-phosphate => Coenzyme A + LPA(20:0/0:0); catalysed by Dihydroxyacetone phosphate acyltransferase (GNPAT)
3. Transport: LPA(20:0/0:0) [Mitochondrial Outer Membrane] => LPA(20:0/0:0) [Endoplasmic Reticulum Membrane]
4. LPA(20:0/0:0) + Gondoyl-CoA => Coenzyme A + PA(20:0/20:1(11Z)); catalysed by 1-acyl-sn-glycerol-3-phosphate acyltransferase alpha (AGPAT1)
5. PA(20:0/20:1(11Z)) + Water => DG(20:0/20:1(11Z)/0:0) + Phosphate; catalysed by Lipin 1 (LPIN1)
6. Clupanodonoyl-CoA + DG(20:0/20:1(11Z)/0:0) => Coenzyme A + TG(20:0/20:1(11Z)/22:5(7Z,10Z,13Z,16Z,19Z)); catalysed by Diacylglycerol O-acyltransferase 1 (DGAT1)

Linked pathways
Glycolysis via Dihydroxyacetone phosphate